AGORA 1.03 Escherichia hermannii NBRC 105704: Vitamin B2 metabolism
Organism: Escherichia hermannii NBRC 105704
16 reactions and 16 genes.

- D-ribulose 5-phosphate(2-) -> 3,4-dihydroxy-2-butanone 4-phosphate + Formate + H+ in the cytosol. 3,4-Dihydroxy-2-butanone-4-phosphate synthase (EC 4.1.99.12), encoded by 1115512.3.peg.3756.
- 4-(1-D-Ribitylamino)-5-aminouracil + 3,4-dihydroxy-2-butanone 4-phosphate -> 6,7-Dimethyl-8-(1-D-ribityl)lumazine + 2 H2O + phosphate in the cytosol. riboflavin synthase (EC 2.5.1.78, 2.5.1.9), encoded by 1115512.3.peg.2939.
- 2 6,7-Dimethyl-8-(1-D-ribityl)lumazine -> 4-(1-D-Ribitylamino)-5-aminouracil + Riboflavin in the cytosol. riboflavin synthase (EC 2.5.1.9), encoded by 1115512.3.peg.33.
- H+ + NADH + Riboflavin -> NAD+ + Reduced riboflavin in the cytosol. flavin reductase (NAD) (EC 1.5.1.36, 1.5.1.41), encoded by g.24323.CDS.2108.
- ATP + Riboflavin -> ADP + FMN + H+ in the cytosol. Riboflavin Kinase (EC 2.7.1.26), encoded by 1115512.3.peg.1246.
- ATP + FMN + H+ -> FAD + Diphosphate in the cytosol. FMN Adenylyltransferase (EC 2.7.7.2), encoded by 1115512.3.peg.1246.
- FMN + H+ + NADH -> Reduced FMN + NAD+ in the cytosol. FMN reductase (EC 1.5.1.-, 1.5.1.36, 1.5.1.39), encoded by g.24323.CDS.622.
- 4 Fe2+ + 4 H+ + O2 -> 4 Fe3+ + 2 H2O in the cytosol. Ferroxidase (EC 1.16.3.1), encoded by g.24323.CDS.1188.
- GTP + 3 H2O -> 2,5-Diamino-6-hydroxy-4-(5-phosphoribosylamino)-pyrimidine + Formate + 2 H+ + Diphosphate in the cytosol. GTP cyclohydrolase II, encoded by g.24323.CDS.3369.
- 2,5-Diamino-6-hydroxy-4-(5-phosphoribosylamino)-pyrimidine + H2O + H+ -> 5-Amino-6-(5-phosphoribosylamino)uracil + Ammonium in the cytosol. diaminohydroxyphosphoribosylaminopyrimidine deaminase, encoded by (g.24323.CDS.2541 and g.24323.CDS.2541) or g.24323.CDS.1248.
- 5-Amino-6-(5-phosphoribosylamino)uracil + H+ + NADPH -> 5-Amino-6-(5-phosphoribitylamino)uracil + NADP+ in the cytosol. 5-amino-6-(5-phosphoribosylamino)uracil reductase (EC 1.1.1.193), encoded by 1115512.3.peg.2940.
- 5-Amino-6-(5-phosphoribitylamino)uracil + H2O -> 4-(1-D-Ribitylamino)-5-aminouracil + phosphate in the cytosol. pyrimidine phosphatase (EC 3.1.3.-, 3.1.3.104), encoded by unknown gene.
- GTP + 3 H2O -> 2,5-Diamino-6-(ribosylamino)-4-(3H)-pyrimidinone 5-phosphate + Formate + 2 H+ + Diphosphate in the cytosol. GTP cyclohydrolase II (25drapp) (EC 3.5.4.25), encoded by 1115512.3.peg.3176.
- 2,5-Diamino-6-(ribosylamino)-4-(3H)-pyrimidinone 5-phosphate + H2O + H+ -> 5-Amino-6-(5-phosphoribosylamino)uracil + Ammonium in the cytosol. diaminohydroxyphosphoribosylaminopryrimidine deaminase (25drapp) (EC 3.5.4.26), encoded by 1115512.3.peg.2940.
- ATP + GTP -> AMP + Guanosine 3-diphosphate 5-triphosphate + H+ in the cytosol. GTP diphosphokinase (EC 2.7.6.5), encoded by g.24323.CDS.1577 or g.24323.CDS.2487.
- H2O + NMN -> phosphate + N-Ribosylnicotinamide in the cytosol. 5-Nucleotidase (dTMP) (EC 3.1.3.35, 3.1.3.5, 3.1.3.89), encoded by g.24323.CDS.3814 or g.24323.CDS.906.

Genes: 1115512.3.peg.2940, 1115512.3.peg.3756, g.24323.CDS.2541, g.24323.CDS.1248, g.24323.CDS.1188, g.24323.CDS.2108, 1115512.3.peg.1246, g.24323.CDS.622, g.24323.CDS.3369, 1115512.3.peg.3176, g.24323.CDS.1577, g.24323.CDS.2487, g.24323.CDS.3814, g.24323.CDS.906, 1115512.3.peg.2939, 1115512.3.peg.33